One subsystem of Generated from BioCyc Pathway/Genome Database (bernardnguyen/RetSynth), a genome-scale metabolic model of an organism or community that the file does not name: 4 reactions and 6 genes.

1. lanosterol O-acyltransferase, EC 2.3.1.26
   lanosterol + oleoyl-CoA -> lanosteryl oleate + coenzyme A  (CCO-CYTOSOL)
   Genes: (YNR019W) or (YCR048W)

2. lanosterol esterase, EC 3.1.1.13
   lanosteryl oleate + H2O -> lanosterol + oleate + H+  (CCO-CYTOSOL)
   Genes: (YLR020C) or (YLL012W) or (HS01328) or (YKL140W)

3. ergosterol esterase, EC 3.1.1.13
   ergosteryl oleate + H2O -> ergosterol + oleate + H+  (CCO-CYTOSOL)
   Genes: (YLR020C) or (YLL012W) or (HS01328) or (YKL140W)

4. ergosterol O-acyltransferase, EC 2.3.1.26
   ergosterol + oleoyl-CoA -> ergosteryl oleate + coenzyme A  (CCO-CYTOSOL)
   Genes: (YNR019W) or (YCR048W)

Genes: YNR019W, YCR048W, YLR020C, YLL012W, HS01328, YKL140W

Subsystem: sterol:steryl ester interconversion (yeast)